Microbial metabolism in diverse environments - Paenibacillus tianjinensis (part 1 of 2)
KEGG pathway ptj01120
Organism: Paenibacillus tianjinensis (Prokaryotes > Bacteria > Bacilli > Paenibacillus)
The steps and any description are KEGG's general ones. This genome's genes are matched to them by orthology.
Class: Pathway map

[Pentose phosphate pathway (Pentose phosphate cycle) (module M00004, complete in this genome)]
1) beta-D-Glucose 6-phosphate <=> D-Glucono-1,5-lactone 6-phosphate. beta-D-Glucose 6-phosphate + NADP+ <=> D-Glucono-1,5-lactone 6-phosphate + NADPH + H+ (R02736, EC 1.1.1.363, 1.1.1.49). Catalysed by glucose-6-phosphate 1-dehydrogenase: JRJ22_13090, JRJ22_15875, JRJ22_24740. Alternatively: beta-D-Glucose 6-phosphate + NAD+ <=> D-Glucono-1,5-lactone 6-phosphate + NADH + H+ (R10907, EC 1.1.1.363). Catalysed by glucose-6-phosphate 1-dehydrogenase: JRJ22_13090, JRJ22_15875, JRJ22_24740.
2) D-Glucono-1,5-lactone 6-phosphate <=> 6-Phospho-D-gluconate. D-Glucono-1,5-lactone 6-phosphate + H2O <=> 6-Phospho-D-gluconate (R02035, EC 3.1.1.31). Catalysed by 6-phosphogluconolactonase: JRJ22_11255.
3) 6-Phospho-D-gluconate <=> D-Ribulose 5-phosphate. 6-Phospho-D-gluconate + NADP+ <=> D-Ribulose 5-phosphate + CO2 + NADPH + H+ (R01528, EC 1.1.1.44). Catalysed by 6-phosphogluconate dehydrogenase: gnd (JRJ22_00775), gndA (JRJ22_10755), gndA (JRJ22_13100), gnd (JRJ22_15870). Alternatively: 6-Phospho-D-gluconate + NAD+ <=> D-Ribulose 5-phosphate + CO2 + NADH + H+ (R10221, EC 1.1.1.343). Catalysed by 6-phosphogluconate dehydrogenase: gnd, gndA.
4) D-Ribulose 5-phosphate <=> D-Xylulose 5-phosphate (R01529, EC 5.1.3.1). Catalysed by ribulose-phosphate 3-epimerase: JRJ22_11085.
5) From the product of step 3: D-Ribulose 5-phosphate <=> D-Ribose 5-phosphate. D-Ribose 5-phosphate <=> D-Ribulose 5-phosphate (R01056, EC 5.3.1.6). Catalysed by ribose 5-phosphate isomerase A: rpiA (JRJ22_11325).
6) D-Ribose 5-phosphate + D-Xylulose 5-phosphate <=> Sedoheptulose 7-phosphate + D-Glyceraldehyde 3-phosphate. Sedoheptulose 7-phosphate + D-Glyceraldehyde 3-phosphate <=> D-Ribose 5-phosphate + D-Xylulose 5-phosphate (R01641, EC 2.2.1.1). Catalysed by transketolase: tkt (JRJ22_05155), JRJ22_26515, JRJ22_26520.
7) Sedoheptulose 7-phosphate + D-Glyceraldehyde 3-phosphate <=> D-Erythrose 4-phosphate + D-Fructose 6-phosphate (R08575, EC 2.2.1.2). Catalysed by transaldolase: fsa (JRJ22_11300), fsa (JRJ22_13095).
8) D-Erythrose 4-phosphate + D-Xylulose 5-phosphate <=> D-Fructose 6-phosphate + D-Glyceraldehyde 3-phosphate. D-Fructose 6-phosphate + D-Glyceraldehyde 3-phosphate <=> D-Erythrose 4-phosphate + D-Xylulose 5-phosphate (R01067, EC 2.2.1.1). Catalysed by transketolase: tkt, JRJ22_26515, JRJ22_26520.
9) D-Fructose 6-phosphate <=> alpha-D-Glucose 6-phosphate. alpha-D-Glucose 6-phosphate <=> D-Fructose 6-phosphate (R13199, EC 5.3.1.9). Catalysed by glucose-6-phosphate isomerase: JRJ22_05190.
10) alpha-D-Glucose 6-phosphate <=> beta-D-Glucose 6-phosphate (R02739, EC 5.3.1.9). Catalysed by glucose-6-phosphate isomerase: JRJ22_05190.

[Galacturonate degradation, bacteria, galacturonate => pyruvate + glyceraldehyde-3P (module M00631, complete in this genome)]
1) D-Galacturonate <=> D-Tagaturonate (R01983, EC 5.3.1.12). Catalysed by glucuronate isomerase: uxaC (JRJ22_20890), uxaC (JRJ22_21100).
2) D-Tagaturonate <=> D-Altronate. D-Altronate + NAD+ <=> D-Tagaturonate + NADH + H+ (R02555, EC 1.1.1.58). Catalysed by tagaturonate reductase: JRJ22_20880.
3) D-Altronate <=> 2-Dehydro-3-deoxy-D-gluconate. D-Altronate <=> 2-Dehydro-3-deoxy-D-gluconate + H2O (R01540, EC 4.2.1.7). Catalysed by altronate hydrolase: JRJ22_20885.
4) 2-Dehydro-3-deoxy-D-gluconate <=> 2-Dehydro-3-deoxy-6-phospho-D-gluconate. ATP + 2-Dehydro-3-deoxy-D-gluconate <=> ADP + 2-Dehydro-3-deoxy-6-phospho-D-gluconate (R01541, EC 2.7.1.45). Catalysed by 2-dehydro-3-deoxygluconokinase: JRJ22_22385.
5) 2-Dehydro-3-deoxy-6-phospho-D-gluconate <=> Pyruvate + D-Glyceraldehyde 3-phosphate. 2-Dehydro-3-deoxy-6-phospho-D-gluconate <=> D-Glyceraldehyde 3-phosphate + Pyruvate (R05605, EC 4.1.2.14). Catalysed by 2-dehydro-3-deoxyphosphogluconate aldolase / (4S)-4-hydroxy-2-oxoglutarate aldolase: JRJ22_22380.

[Formaldehyde assimilation, ribulose monophosphate pathway (module M00345, complete in this genome)]
1) D-Ribulose 5-phosphate + Formaldehyde <=> D-arabino-Hex-3-ulose 6-phosphate (R05338, EC 4.1.2.43). Catalysed by 3-hexulose-6-phosphate synthase: hxlA (JRJ22_27900).
2) D-arabino-Hex-3-ulose 6-phosphate <=> D-Fructose 6-phosphate (R05339, EC 5.3.1.27). Catalysed by 6-phospho-3-hexuloisomerase: hxlB (JRJ22_27895).
3) D-Fructose 6-phosphate <=> D-Fructose 1,6-bisphosphate. ATP + D-Fructose 6-phosphate <=> ADP + D-Fructose 1,6-bisphosphate (R00756, EC 2.7.1.11). Catalysed by 6-phosphofructokinase 1: pfkA (JRJ22_09675); 6-phosphofructokinase 2: JRJ22_07890.
4) D-Fructose 1,6-bisphosphate <=> D-Glyceraldehyde 3-phosphate. D-Fructose 1,6-bisphosphate <=> Glycerone phosphate + D-Glyceraldehyde 3-phosphate (R01068, EC 4.1.2.13). Catalysed by fructose-bisphosphate aldolase, class I: JRJ22_09100; fructose-bisphosphate aldolase, class II: fba (JRJ22_00600); fructose-bisphosphate aldolase / 2-amino-3,7-dideoxy-D-threo-hept-6-ulosonate synthase: JRJ22_24810.

[Phosphate acetyltransferase-acetate kinase pathway, acetyl-CoA => acetate (module M00579, complete in this genome)]
1) Acetyl-CoA <=> Acetyl phosphate. Acetyl-CoA + Orthophosphate <=> CoA + Acetyl phosphate (R00230, EC 2.3.1.8). Catalysed by putative phosphotransacetylase: JRJ22_16305.
2) Acetyl phosphate <=> Acetate. ATP + Acetate <=> ADP + Acetyl phosphate (R00315, EC 2.7.2.1). Catalysed by acetate kinase: JRJ22_17905.

[CAM (Crassulacean acid metabolism), dark (module M00168, complete in this genome)]
1) Phosphoenolpyruvate + CO2 <=> Oxaloacetate. Orthophosphate + Oxaloacetate <=> H2O + Phosphoenolpyruvate + CO2 (R00345, EC 4.1.1.31). Catalysed by phosphoenolpyruvate carboxylase: ppc (JRJ22_25890).
2) Oxaloacetate <=> (S)-Malate. (S)-Malate + NAD+ <=> Oxaloacetate + NADH + H+ (R00342, EC 1.1.1.37). Catalysed by malate dehydrogenase: mdh (JRJ22_08895).

[Reductive pentose phosphate cycle (Calvin cycle) (module M00165, partly present)]
1) CO2 + D-Ribulose 1,5-bisphosphate <=> 3-Phospho-D-glycerate. Reaction R00024. No gene is listed for this step.
2) 3-Phospho-D-glycerate <=> 3-Phospho-D-glyceroyl phosphate. ATP + 3-Phospho-D-glycerate <=> ADP + 3-Phospho-D-glyceroyl phosphate (R01512, EC 2.7.2.3). Catalysed by phosphoglycerate kinase: JRJ22_00915.
3) 3-Phospho-D-glyceroyl phosphate <=> D-Glyceraldehyde 3-phosphate. D-Glyceraldehyde 3-phosphate + Orthophosphate + NAD+ <=> 3-Phospho-D-glyceroyl phosphate + NADH + H+ (R01061, EC 1.2.1.12). Catalysed by glyceraldehyde 3-phosphate dehydrogenase (phosphorylating): gap (JRJ22_00910).
4) D-Glyceraldehyde 3-phosphate <=> Glycerone phosphate (R01015, EC 5.3.1.1). Catalysed by triosephosphate isomerase (TIM): JRJ22_00920.
5) D-Glyceraldehyde 3-phosphate + Glycerone phosphate <=> D-Fructose 1,6-bisphosphate. Reaction R01068 (JRJ22_09100, fba, JRJ22_24810), as in step 4 of module M00345.
6) D-Fructose 1,6-bisphosphate <=> D-Fructose 6-phosphate. D-Fructose 1,6-bisphosphate + H2O <=> D-Fructose 6-phosphate + Orthophosphate (R00762, EC 3.1.3.11). Catalysed by fructose-1,6-bisphosphatase II: glpX (JRJ22_04515).
7) D-Fructose 6-phosphate + D-Glyceraldehyde 3-phosphate <=> D-Erythrose 4-phosphate + D-Xylulose 5-phosphate. Reaction R01067 (tkt, JRJ22_26515, JRJ22_26520), as in step 8 of module M00004.
8) D-Erythrose 4-phosphate + Glycerone phosphate <=> Sedoheptulose 1,7-bisphosphate. Sedoheptulose 1,7-bisphosphate <=> Glycerone phosphate + D-Erythrose 4-phosphate (R01829, EC 4.1.2.13). Catalysed by fructose-bisphosphate aldolase, class I: JRJ22_09100; fructose-bisphosphate aldolase, class II: fba.
9) From the product of step 7: D-Erythrose 4-phosphate + D-Fructose 6-phosphate <=> Sedoheptulose 7-phosphate + D-Glyceraldehyde 3-phosphate. Reaction R08575 (fsa), as in step 7 of module M00004.
10) From the product of step 8: Sedoheptulose 1,7-bisphosphate <=> Sedoheptulose 7-phosphate. Reaction R01845. No gene is listed for this step.
11) Sedoheptulose 7-phosphate + D-Glyceraldehyde 3-phosphate <=> D-Ribose 5-phosphate + D-Xylulose 5-phosphate. Reaction R01641 (tkt, JRJ22_26515, JRJ22_26520), as in step 6 of module M00004.
12) D-Ribose 5-phosphate <=> D-Ribulose 5-phosphate. Reaction R01056 (rpiA), as in step 5 of module M00004.
13) From the product of step 11: D-Xylulose 5-phosphate <=> D-Ribulose 5-phosphate. Reaction R01529 (JRJ22_11085), as in step 4 of module M00004.
14) D-Ribulose 5-phosphate <=> D-Ribulose 1,5-bisphosphate. Reaction R01523. No gene is listed for this step.

[Reductive citrate cycle (Arnon-Buchanan cycle) (module M00173, partly present)]
1) Acetyl-CoA <=> Pyruvate. 2 Reduced ferredoxin + Acetyl-CoA + CO2 + 2 H+ <=> 2 Oxidized ferredoxin + Pyruvate + CoA (R01196, EC 1.2.7.1). Catalysed by pyruvate ferredoxin oxidoreductase alpha subunit: JRJ22_12785, JRJ22_15785; pyruvate ferredoxin oxidoreductase gamma subunit: JRJ22_12780, JRJ22_15790.
2) Pyruvate <=> Phosphoenolpyruvate. Reaction R00199 or R00206. No gene is listed for this step.
3) Phosphoenolpyruvate <=> Oxaloacetate. Reaction R00345 (ppc), as in step 1 of module M00168.
4) Oxaloacetate <=> (S)-Malate. Reaction R00342 (mdh), as in step 2 of module M00168.
5) (S)-Malate <=> Fumarate. (S)-Malate <=> Fumarate + H2O (R01082, EC 4.2.1.2). Catalysed by fumarate hydratase, class I: JRJ22_08940.
6) Fumarate <=> Succinate. Quinone + Succinate <=> Hydroquinone + Fumarate (R02164, EC 1.3.5.1). Catalysed by succinate dehydrogenase flavoprotein subunit: sdhA (JRJ22_24145); succinate dehydrogenase iron-sulfur subunit: sdhB (JRJ22_24140); succinate dehydrogenase cytochrome b subunit: JRJ22_24150.
7) Succinate <=> Succinyl-CoA. ATP + Succinate + CoA <=> ADP + Orthophosphate + Succinyl-CoA (R00405, EC 6.2.1.5). Catalysed by succinyl-CoA synthetase alpha subunit: sucD (JRJ22_16775); succinyl-CoA synthetase beta subunit: sucC (JRJ22_16780).
8) Succinyl-CoA <=> 2-Oxoglutarate. Reaction R01197. No gene is listed for this step.
9) 2-Oxoglutarate <=> Isocitrate. Isocitrate + NADP+ <=> 2-Oxoglutarate + CO2 + NADPH + H+ (R00267, EC 1.1.1.42). Catalysed by isocitrate dehydrogenase: icd (JRJ22_08890).
10) Isocitrate <=> cis-Aconitate. Isocitrate <=> cis-Aconitate + H2O (R01900, EC 4.2.1.3). Catalysed by aconitate hydratase A / 2-methylisocitrate dehydratase: acnA (JRJ22_02380).
11) cis-Aconitate <=> Citrate. Citrate <=> cis-Aconitate + H2O (R01325, EC 4.2.1.3). Catalysed by aconitate hydratase A / 2-methylisocitrate dehydratase: acnA.
12) Citrate <=> (3S)-Citryl-CoA. Reaction R01322. No gene is listed for this step.
13) (3S)-Citryl-CoA <=> Oxaloacetate + Acetyl-CoA. Reaction R00354. No gene is listed for this step.

[Methylcitrate cycle (module M00982, partly present)]
1) Oxaloacetate + Propanoyl-CoA <=> 2-Methylcitrate. 2-Methylcitrate + CoA <=> Propanoyl-CoA + Oxaloacetate + H2O (R00931, EC 2.3.3.5). Catalysed by 2-methylcitrate synthase: citZ (JRJ22_08885).
2) 2-Methylcitrate <=> 2-Methyl-trans-aconitate. Reaction R11263. No gene is listed for this step.
3) 2-Methyl-trans-aconitate <=> (Z)-But-2-ene-1,2,3-tricarboxylate. Reaction R11264. No gene is listed for this step.
4) (Z)-But-2-ene-1,2,3-tricarboxylate <=> (2S,3R)-3-Hydroxybutane-1,2,3-tricarboxylate. (2S,3R)-3-Hydroxybutane-1,2,3-tricarboxylate <=> (Z)-But-2-ene-1,2,3-tricarboxylate + H2O (R04425, EC 4.2.1.99). Catalysed by aconitate hydratase A / 2-methylisocitrate dehydratase: acnA.
5) (2S,3R)-3-Hydroxybutane-1,2,3-tricarboxylate <=> Succinate. Reaction R00409. No gene is listed for this step.
6) Succinate <=> Fumarate. Reaction R02164 (sdhA, sdhB, JRJ22_24150), as in step 6 of module M00173.
7) Fumarate <=> (S)-Malate. Reaction R01082 (JRJ22_08940), as in step 5 of module M00173.
8) (S)-Malate <=> Oxaloacetate. Reaction R00342 (mdh), as in step 2 of module M00168. Alternatively: (S)-Malate + Quinone <=> Oxaloacetate + Hydroquinone (R00361, EC 1.1.5.4). Catalysed by malate dehydrogenase (quinone): mqo (JRJ22_28410).

[Assimilatory nitrate reduction, nitrate => ammonia (module M00531, partly present)]
1) Nitrate <=> Nitrite. Nitrite + Acceptor + H2O <=> Nitrate + Reduced acceptor (R00798, EC 1.7.99.-). Catalysed by nitrate reductase / nitrite oxidoreductase, alpha subunit: JRJ22_21365; nitrate reductase / nitrite oxidoreductase, beta subunit: narH (JRJ22_21360); nitrate reductase gamma subunit: narI (JRJ22_21350).
2) Nitrite <=> Ammonia. Ammonia + 2 H2O + 6 Oxidized ferredoxin <=> Nitrite + 6 Reduced ferredoxin + 6 H+ (R00790, EC 1.7.7.1). Catalysed by ferredoxin-nitrite reductase: JRJ22_26610. Alternatively: Ammonia + 3 NAD+ + 2 H2O <=> Nitrite + 3 NADH + 3 H+ (R00787, EC 1.7.1.4). Catalysed by nitrite reductase [NAD(P)H] small subunit: nirD (JRJ22_12660), nirD (JRJ22_20650); nitrite reductase [NAD(P)H] large subunit: JRJ22_12655, JRJ22_20655. Alternatively: Ammonia + 3 NADP+ + 2 H2O <=> Nitrite + 3 NADPH + 3 H+ (R00789, EC 1.7.1.4). Catalysed by nitrite reductase [NAD(P)H] small subunit: nirD; nitrite reductase [NAD(P)H] large subunit: JRJ22_12655, JRJ22_20655.

[Assimilatory sulfate reduction, sulfate => H2S (module M00176, partly present)]
1) Sulfate <=> Adenylyl sulfate. ATP + Sulfate <=> Diphosphate + Adenylyl sulfate (R00529, EC 2.7.7.4). Catalysed by sulfate adenylyltransferase: sat (JRJ22_26025).
2) Adenylyl sulfate <=> 3'-Phosphoadenylyl sulfate. Reaction R00509. No gene is listed for this step.
3) 3'-Phosphoadenylyl sulfate <=> Sulfite. Thioredoxin + 3'-Phosphoadenylyl sulfate <=> Thioredoxin disulfide + Sulfite + Adenosine 3',5'-bisphosphate (R02021, EC 1.8.4.8). Catalysed by phosphoadenosine phosphosulfate reductase: JRJ22_26030.
4) Sulfite <=> Hydrogen sulfide. Hydrogen sulfide + 3 NADP+ + 3 H2O <=> Sulfite + 3 NADPH + 3 H+ (R00858, EC 1.8.1.2). Catalysed by sulfite reductase (NADPH) flavoprotein alpha-component: JRJ22_17480, JRJ22_21180; sulfite reductase (NADPH) hemoprotein beta-component: cysI (JRJ22_17475).

[Further reactions]
  Acetyl-CoA <=> Malonyl-CoA. ATP + Acetyl-CoA + HCO3- <=> ADP + Orthophosphate + Malonyl-CoA (R00742, EC 6.4.1.2). Catalysed by acetyl-CoA carboxylase, biotin carboxylase subunit: accC (JRJ22_20395); acetyl-CoA carboxylase carboxyl transferase subunit alpha: JRJ22_08845; acetyl-CoA carboxylase carboxyl transferase subunit beta: JRJ22_08840; acetyl-CoA carboxylase biotin carboxyl carrier protein: accB (JRJ22_20400).
  Propenoyl-CoA <=> Propanoyl-CoA. Propanoyl-CoA + NADP+ <=> Propenoyl-CoA + NADPH + H+ (R00919, EC 1.3.1.-). Catalysed by acrylyl-CoA reductase (NADPH): JRJ22_10315.
  Catechol <=> 2-Hydroxymuconate semialdehyde. Catechol + Oxygen <=> 2-Hydroxymuconate semialdehyde (R00816, EC 1.13.11.2). Catalysed by catechol 2,3-dioxygenase: JRJ22_10550.
  4-Hydroxy-2-oxopentanoate <=> Pyruvate + Acetaldehyde. Acetaldehyde + Pyruvate <=> 4-Hydroxy-2-oxopentanoate (R00750, EC 4.1.3.39). Catalysed by 4-hydroxy 2-oxovalerate aldolase: JRJ22_05775.
  Acetaldehyde <=> Acetyl-CoA. Acetaldehyde + CoA + NAD+ <=> Acetyl-CoA + NADH + H+ (R00228, EC 1.2.1.10). Catalysed by acetaldehyde dehydrogenase / alcohol dehydrogenase: adhE (JRJ22_20580).
  4-Methylcatechol <=> 2-Hydroxy-5-methyl-cis,cis-muconic semialdehyde. 4-Methylcatechol + Oxygen <=> 2-Hydroxy-5-methyl-cis,cis-muconic semialdehyde (R05295, EC 1.13.11.2). Catalysed by catechol 2,3-dioxygenase: JRJ22_10550.
  Oxaloacetate + Acetyl-CoA <=> Citrate. Citrate + CoA <=> Acetyl-CoA + H2O + Oxaloacetate (R00351, EC 2.3.3.1, 2.3.3.5). Catalysed by citrate synthase: JRJ22_11605; 2-methylcitrate synthase: citZ.
  Isocitrate <=> Oxalosuccinate. Isocitrate + NADP+ <=> Oxalosuccinate + NADPH + H+ (R01899, EC 1.1.1.42). Catalysed by isocitrate dehydrogenase: icd.
  Oxalosuccinate <=> 2-Oxoglutarate. Oxalosuccinate <=> 2-Oxoglutarate + CO2 (R00268, EC 1.1.1.42). Catalysed by isocitrate dehydrogenase: icd.
  2-Oxoglutarate <=> L-Glutamate. L-Glutamate + NADP+ + H2O <=> 2-Oxoglutarate + Ammonia + NADPH + H+ (R00248, EC 1.4.1.13, 1.4.1.4). Catalysed by glutamate dehydrogenase (NADP+): gdhA (JRJ22_11750); glutamate synthase (NADPH) large chain: gltB (JRJ22_04220); glutamate synthase (NADPH) small chain: JRJ22_01810, JRJ22_14910.
  L-Lysine <=> D-Lysine (R00460, EC 5.1.1.10). Catalysed by amino-acid racemase: JRJ22_21035.
  Glycine <=> L-Serine. 5,10-Methylenetetrahydrofolate + Glycine + H2O <=> Tetrahydrofolate + L-Serine (R00945, EC 2.1.2.1). Catalysed by glycine hydroxymethyltransferase: JRJ22_27145.
  D-Glycerate <=> 2-Phospho-D-glycerate. D-Glycerate + ATP <=> 2-Phospho-D-glycerate + ADP (R08572, EC 2.7.1.165). Catalysed by glycerate 2-kinase: JRJ22_04845.
  2-Phospho-D-glycerate <=> Phosphoenolpyruvate. 2-Phospho-D-glycerate <=> Phosphoenolpyruvate + H2O (R00658, EC 4.2.1.11). Catalysed by enolase 1/2/3: eno (JRJ22_00930).
  (3S)-3-Hydroxyadipyl-CoA <=> 3-Oxoadipyl-CoA. (3S)-3-Hydroxyadipyl-CoA + NAD+ <=> 3-Oxoadipyl-CoA + NADH + H+ (R06941, EC 1.1.1.157). Catalysed by 3-hydroxybutyryl-CoA dehydrogenase: JRJ22_17910.
  Acetate <=> Acetyl-CoA. ATP + Acetate + CoA <=> AMP + Diphosphate + Acetyl-CoA (R00235, EC 6.2.1.1). Catalysed by acetyl-CoA synthetase: JRJ22_03205, acsA (JRJ22_10830).
  Formate + Tetrahydrofolate <=> 10-Formyltetrahydrofolate. Tetrahydrofolate + Formate + ATP <=> ADP + Orthophosphate + 10-Formyltetrahydrofolate (R00943, EC 6.3.4.3). Catalysed by formate--tetrahydrofolate ligase: JRJ22_27360.
  10-Formyltetrahydrofolate <=> 5,10-Methenyltetrahydrofolate. 5,10-Methenyltetrahydrofolate + H2O <=> 10-Formyltetrahydrofolate + H+ (R01655, EC 3.5.4.9). Catalysed by methylenetetrahydrofolate dehydrogenase (NADP+) / methenyltetrahydrofolate cyclohydrolase: folD (JRJ22_20370).
  5,10-Methenyltetrahydrofolate <=> 5,10-Methylenetetrahydrofolate. 5,10-Methylenetetrahydrofolate + NADP+ <=> 5,10-Methenyltetrahydrofolate + NADPH (R01220, EC 1.5.1.5). Catalysed by methylenetetrahydrofolate dehydrogenase (NADP+) / methenyltetrahydrofolate cyclohydrolase: folD.
  5,10-Methylenetetrahydrofolate <=> 5-Methyltetrahydrofolate. 5-Methyltetrahydrofolate + NAD+ <=> 5,10-Methylenetetrahydrofolate + NADH + H+ (R07168, EC 1.5.1.54). Catalysed by methionine synthase / methylenetetrahydrofolate reductase (NADH): JRJ22_11015.
  (2R)-O-Phospho-3-sulfolactate <=> (2R)-3-Sulfolactate. (2R)-O-Phospho-3-sulfolactate + H2O <=> (2R)-3-Sulfolactate + Orthophosphate (R05789, EC 3.1.3.71). Catalysed by 2-phosphosulfolactate phosphatase: JRJ22_21570.
  (2R)-3-Sulfolactate <=> 3-Sulfopyruvate. (2R)-3-Sulfolactate + NAD+ <=> 3-Sulfopyruvate + NADH + H+ (R07136, EC 1.1.1.37). Catalysed by malate dehydrogenase: mdh.
  L-Aspartate <=> 4-Phospho-L-aspartate. ATP + L-Aspartate <=> ADP + 4-Phospho-L-aspartate (R00480, EC 2.7.2.4). Catalysed by aspartate kinase: dapG (JRJ22_16420), JRJ22_20455.
  4-Phospho-L-aspartate <=> L-Aspartate 4-semialdehyde. L-Aspartate 4-semialdehyde + Orthophosphate + NADP+ <=> 4-Phospho-L-aspartate + NADPH + H+ (R02291, EC 1.2.1.11). Catalysed by aspartate-semialdehyde dehydrogenase: asd (JRJ22_11445).
  L-Ribulose 5-phosphate <=> D-Xylulose 5-phosphate (R05850, EC 5.1.3.4). Catalysed by L-ribulose-5-phosphate 4-epimerase: JRJ22_11160.
  3-Oxopropanoate <=> Acetyl-CoA. 3-Oxopropanoate + CoA + NAD+ <=> Acetyl-CoA + CO2 + NADH + H+ (R00705, EC 1.2.1.18, 1.2.1.27). Catalysed by malonate-semialdehyde dehydrogenase (acetylating) / methylmalonate-semialdehyde dehydrogenase: JRJ22_01320, JRJ22_27630.
  3-Oxopropanoate <=> Acetyl-CoA. 3-Oxopropanoate + CoA + NADP+ <=> Acetyl-CoA + CO2 + NADPH + H+ (R00706, EC 1.2.1.18). Catalysed by malonate-semialdehyde dehydrogenase (acetylating) / methylmalonate-semialdehyde dehydrogenase: JRJ22_01320, JRJ22_27630.
  Nitrate <=> Nitrite. Nitrate + Hydroquinone <=> Nitrite + Quinone + H2O (R09497, EC 1.7.5.1). Catalysed by nitrate reductase / nitrite oxidoreductase, alpha subunit: JRJ22_21365; nitrate reductase / nitrite oxidoreductase, beta subunit: narH; nitrate reductase gamma subunit: narI.
  Thiosulfate <=> Sulfate. Thiosulfate + 5 H2O + 8 Ferricytochrome c <=> 2 Sulfate + 8 Ferrocytochrome c + 10 H+ (R10151). Catalysed by S-sulfosulfanyl-L-cysteine sulfohydrolase: JRJ22_14110.
  Acetaldehyde <=> Acetate. Acetaldehyde + NAD+ + H2O <=> Acetate + NADH + H+ (R00710, EC 1.2.1.3). Catalysed by aldehyde dehydrogenase (NAD+): JRJ22_27810.
  Acetylene <=> Ethylene. Acetylene + Reduced ferredoxin + 2 H+ + ATP + H2O <=> Ethylene + Oxidized ferredoxin + ADP + Orthophosphate (R05496, EC 1.18.6.1). Catalysed by nitrogenase molybdenum-iron protein alpha chain: nifD (JRJ22_23590); nitrogenase iron protein NifH: nifH (JRJ22_23595); nitrogenase molybdenum-iron protein beta chain: nifK (JRJ22_23585).
  Glycolaldehyde <=> Glycolate. Glycolaldehyde + NAD+ + H2O <=> Glycolate + NADH + H+ (R01333, EC 1.2.1.21). Catalysed by lactaldehyde dehydrogenase / glycolaldehyde dehydrogenase: aldA (JRJ22_13125).
  Pyruvate <=> Phosphoenolpyruvate. ATP + Pyruvate <=> ADP + Phosphoenolpyruvate (R00200, EC 2.7.1.40). Catalysed by pyruvate kinase: pyk (JRJ22_08850), pyk (JRJ22_16050).
  Pyruvate <=> Acetyl-CoA. Pyruvate + CoA + NAD+ <=> Acetyl-CoA + CO2 + NADH + H+ (R00209, EC 1.2.1.104). Catalysed by pyruvate dehydrogenase E1 component subunit alpha: pdhA (JRJ22_14945); pyruvate dehydrogenase E1 component subunit beta: JRJ22_14940; dihydrolipoyl dehydrogenase: lpdA (JRJ22_14930), lpdA (JRJ22_20240); pyruvate dehydrogenase E2 component (dihydrolipoyllysine-residue acetyltransferase): JRJ22_14935.
  Pyruvate <=> Acetyl-CoA. Acetyl-CoA + Formate <=> CoA + Pyruvate (R00212, EC 2.3.1.54). Catalysed by formate C-acetyltransferase: pflB (JRJ22_20575).
  (S)-3-Hydroxybutanoyl-CoA <=> Acetoacetyl-CoA. (S)-3-Hydroxybutanoyl-CoA + NADP+ <=> Acetoacetyl-CoA + NADPH + H+ (R01976, EC 1.1.1.157). Catalysed by 3-hydroxybutyryl-CoA dehydrogenase: JRJ22_17910.
  L-Glutamate <=> L-Glutamine. 2 L-Glutamate + NADP+ <=> L-Glutamine + 2-Oxoglutarate + NADPH + H+ (R00114, EC 1.4.1.13). Catalysed by glutamate synthase (NADPH) large chain: gltB; glutamate synthase (NADPH) small chain: JRJ22_01810, JRJ22_14910.
